O-Glycan degradation in Bacteroides fragilis 638R
Subsystem of AGORA 1.03 Bacteroides fragilis 638R, a genome-scale metabolic model of Bacteroides fragilis 638R. It holds 15 reactions.

reaction | equation | compartment | EC | gene rule | PMID
Beta-galactosidase, mucin-type O-glycans, extracellular | F1alpha + H2O => Core 6 + D-Galactose | extracellular space | - | - | -
N-acetylglucosaminidase, mucin-type O-glycans, extracellular | Core 6 + H2O => Tn antigen + N-acetyl-D-glucosamine | extracellular space | - | - | -
N-acetylgalactosaminidase, mucin-type O-glycans, extracellular | Tn antigen + H2O => protein-linked serine or threonine residue (O-glycosylation site) + N-acetyl-D-galactosamine | extracellular space | - | - | -
Beta-galactosidase, mucin-type O-glycans, extracellular | Core 8 + H2O => Tn antigen + D-Galactose | extracellular space | - | - | -
N-acetylgalactosaminidase, mucin-type O-glycans, extracellular | Core 5 + H2O => Tn antigen + N-acetyl-D-galactosamine | extracellular space | - | - | -
N-acetylgalactosaminidase, mucin-type O-glycans, extracellular | Core 7 + H2O => Tn antigen + N-acetyl-D-galactosamine | extracellular space | - | - | -
N-acetylglucosaminidase, mucin-type O-glycans, extracellular | GlcNAc-alpha-1,4-Core 2 + H2O => N-acetyl-D-glucosamine + Core 2 | extracellular space | - | - | -
N-acetylglucosaminidase, mucin-type O-glycans, extracellular | Core 2 + H2O => T antigen (core 1) + N-acetyl-D-glucosamine | extracellular space | - | - | -
Beta-galactosidase, mucin-type O-glycans, extracellular | T antigen (core 1) + H2O => Tn antigen + D-Galactose | extracellular space | - | - | -
N-acetylglucosaminidase, mucin-type O-glycans, extracellular | GlcNAc-alpha-1,4-Core 1 + H2O => T antigen (core 1) + N-acetyl-D-glucosamine | extracellular space | - | - | -
N-acetylglucosaminidase, mucin-type O-glycans, extracellular | Core 4 + H2O => N-acetyl-D-glucosamine + Core 3 | extracellular space | - | - | -
N-acetylglucosaminidase, mucin-type O-glycans, extracellular | Core 3 + H2O => Tn antigen + N-acetyl-D-glucosamine | extracellular space | - | - | -
Sialidase, mucin-type O-glycans, extracellular | H2O + sialyl-Tn antigen => Tn antigen + N-acetylneuraminate | extracellular space | - | - | -
Sialidase, mucin-type O-glycans, extracellular | disialyl-T antigen + H2O => N-acetylneuraminate + sialyl-T antigen | extracellular space | - | - | -
Sialidase, mucin-type O-glycans, extracellular | H2O + sialyl-T antigen => T antigen (core 1) + N-acetylneuraminate | extracellular space | - | - | -